AGORA2 Streptococcus agalactiae GB00651: Plant polysaccharide degradation
Organism: Streptococcus agalactiae GB00651
5 reactions and 4 genes.

1. UDP-apiose:apigenin 7-O-beta-D-glucoside 2-O-beta-D-apiofuranosyltransferase (ABGAFT)
   Apigenin 7-O-beta-D-glucoside + UDP-apiose ⇌ Apigenin 7-O-[beta-D-apiosyl-(1->2)-beta-D-glucoside] + H+ + UDP  (cytosol)
   Genes: SAG0335_RS117720

2. Digalacturonate hydrolase (DGNTH)
   Digalacturonate + H2O ⇌ 2 D-Galacturonate  (cytosol)
   Genes: SAG0335_RS114685

3. a-galactosidase (melibiose) (GALS3), EC 3.2.1.22
   H2O + Melibiose → D-Galactose + D-glucose  (cytosol)
   Genes: SAG0335_RS113325 or WP_001122133.1

4. a-galactosidase (stachyose) (STYSGH), EC 3.2.1.22
   H2O + Stachyose ⇌ D-Galactose + Raffinose  (cytosol)
   Genes: SAG0335_RS113325 or WP_001122133.1

5. Raffinose galactohydrolase (RAFGH), EC 3.2.1.22
   H2O + Raffinose → D-Galactose + Sucrose  (cytosol)
   Genes: WP_001122133.1 or SAG0335_RS113325